Transport Outer Membrane Porin in an organism or community that the file does not name
Subsystem of iSbBS512_1146 (pascalaldo/bigg_models_data), a genome-scale metabolic model of an organism or community that the file does not name. It holds 18 reactions and 4 genes.

1. 3 Phospho D glycerate transport via diffusion extracellular to periplasm (3PGtex)
   3-Phospho-D-glycerate [extracellular space] <=> 3-Phospho-D-glycerate [periplasm]
   Genes: SbBS512_E0238 or SbBS512_E1614 or SbBS512_E0724

2. citrate transport via diffusion extracellular to periplasm (ICITtex)
   Isocitrate [extracellular space] <=> Isocitrate [periplasm]
   Genes: SbBS512_E0238 or SbBS512_E1614 or SbBS512_E0724

3. L cystine transport via diffusion extracellular to periplasm (CYSItex)
   L-Cystine [extracellular space] <=> L-Cystine [periplasm]
   Genes: SbBS512_E0238 or SbBS512_E1614 or SbBS512_E0724

4. Oxaloacetate transport via diffusion extracellular to periplasm (OAAtex), EC 5.3.2.2
   Oxaloacetate [extracellular space] <=> Oxaloacetate [periplasm]
   Genes: SbBS512_E1614 or SbBS512_E0238 or SbBS512_E0724

5. Salmochelin SX via diffusion extracellular to periplasm (SALCHSXtex)
   Salmochelin-SX [extracellular space] <=> Salmochelin-SX [periplasm]
   Genes: SbBS512_E0238 or SbBS512_E1614 or SbBS512_E0724

6. cisaconitat transport via diffusion extracellular to periplasm (ACONCtex)
   cis-Aconitate [extracellular space] <=> cis-Aconitate [periplasm]
   Genes: SbBS512_E0238 or SbBS512_E1614 or SbBS512_E0724

7. Aminoimidazole riboside transport via diffusion extracellular to periplasm (AIRStex)
   Aminoimidazole-riboside [extracellular space] <=> Aminoimidazole-riboside [periplasm]
   Genes: SbBS512_E0238 or SbBS512_E1614 or SbBS512_E0724

8. deoxyribose transport via diffusion extracellular to periplasm (DRIBtex)
   2-Deoxy-D-ribose [extracellular space] <=> 2-Deoxy-D-ribose [periplasm]
   Genes: SbBS512_E0238 or SbBS512_E1614 or SbBS512_E0724

9. Tetrathionate transport via diffusion extracellular to periplasm (TETtex)
   Tetrathionate [extracellular space] <=> Tetrathionate [periplasm]
   Genes: SbBS512_E0238 or SbBS512_E1614 or SbBS512_E0724

10. AEP transport via diffusion extracellular to periplasm (AEPtex)
   2-Aminoethylphosphonate [extracellular space] <=> 2-Aminoethylphosphonate [periplasm]
   Genes: SbBS512_E0238 or SbBS512_E1614 or SbBS512_E0724

11. D Tagatose transport via diffusion extracellular to periplasm (TAGtex)
   D-Tagatose [extracellular space] <=> D-Tagatose [periplasm]
   Genes: SbBS512_E0238 or SbBS512_E1614 or SbBS512_E0724

12. D Glycerate 2 phosphate transport via diffusion extracellular to periplasm (2PGtex)
   D-Glycerate-2-phosphate [extracellular space] <=> D-Glycerate-2-phosphate [periplasm]
   Genes: SbBS512_E0238 or SbBS512_E1614 or SbBS512_E0724

13. Formamide transport via diffusion extracellular to periplasm (FOAMtex)
   Formamide [extracellular space] <=> Formamide [periplasm]
   Genes: SbBS512_E0238 or SbBS512_E1614 or SbBS512_E0724

14. cellobiose transport transport via diffusion extracellular to periplasm (CLBtex)
   cellobiose [extracellular space] <=> Cellobiose [periplasm]
   Genes: SbBS512_E0238 or SbBS512_E2389 or SbBS512_E1614 or SbBS512_E0724

15. raffinose transport transport via diffusion extracellular to periplasm (RAFFtex)
   Raffinose [extracellular space] <=> Raffinose [periplasm]
   Genes: SbBS512_E0238 or SbBS512_E2389 or SbBS512_E1614 or SbBS512_E0724

16. 3 hydroxyphenylacetic acid transport via diffusion extracellular to periplasm (3hoxpactex)
   3 Hydroxyphenylacetic acid [extracellular space] <=> 3 Hydroxyphenylacetic acid [periplasm]
   Genes: SbBS512_E0238 or SbBS512_E2389 or SbBS512_E1614 or SbBS512_E0724

17. D Galactosamine transport transport via diffusion extracellular to periplasm (GALAMtex)
   D Galactosamine [extracellular space] <=> D Galactosamine [periplasm]
   Genes: SbBS512_E0238 or SbBS512_E2389 or SbBS512_E1614 or SbBS512_E0724

18. Salicin transport transport via diffusion extracellular to periplasm (SALCNtex)
   Salicin [extracellular space] <=> Salicin [periplasm]
   Genes: SbBS512_E0238 or SbBS512_E2389 or SbBS512_E1614 or SbBS512_E0724